Glycine and Serine Metabolism in Acinetobacter guillouiae NIPH 991
Subsystem of EMBL GEMs Acinetobacter guillouiae NIPH 991, a genome-scale metabolic model of Acinetobacter guillouiae NIPH 991. It holds 9 reactions and 13 genes.
The model file names no subsystems; reactions are grouped by the subsystem or pathway that their identifiers have in BiGG, VMH, KEGG or MetaCyc, so a group may be only a fragment of its pathway.

- NADP+ + D-Serine <-> 2-Aminomalonate semialdehyde + H+ + NADPH in the cytosol. D-serine dehydrogenase, encoded by WP_004822900.1.
- NADP+ + L-Serine <-> 2-Aminomalonate semialdehyde + H+ + NADPH in the cytosol. L-serine dehydrogenase (EC 1.1.1.276), encoded by AS4_RS10455 [WP_004720558_1] or WP_004822900.1.
- 3-Phospho-D-glycerate + NAD+ -> 3-Phosphohydroxypyruvate + H+ + NADH in the cytosol. Phosphoglycerate dehydrogenase (EC 1.1.1.95), encoded by serA [WP_004718250_1] or WP_004820480.1.
- 3-Phosphohydroxypyruvate + L-Glutamate -> 2-Oxoglutarate + O-Phospho-L-serine in the cytosol. Phosphoserine transaminase (EC 2.6.1.52), encoded by WP_004822607.1.
- H2O + O-Phospho-L-serine -> Phosphate + L-Serine in the cytosol. Phosphoserine phosphatase (L-serine) (EC 3.1.3.3), encoded by WP_004718743.1 or WP_004818774.1 or AS4_RS06800 [WP_004820178_1] or WP_004822120.1.
- L-Serine + 5,6,7,8-Tetrahydrofolate <-> Glycine + H2O + 5,10-Methylenetetrahydrofolate in the cytosol. Glycine hydroxymethyltransferase, reversible (EC 2.1.2.1), encoded by glyA [WP_004820090_1].
- L-Serine -> Ammonium + Pyruvate in the cytosol. L-serine deaminase (EC 4.3.1.19), encoded by WP_004817856.1 or WP_004821288.1.
- D-Serine -> Ammonium + Pyruvate in the cytosol. D-serine deaminase (EC 4.3.1.18), encoded by WP_004823495.1.
- NAD+ + L-Threonine -> L-2-Amino-3-oxobutanoate + H+ + NADH in the cytosol. L-threonine dehydrogenase (EC 1.1.1.103), no gene assigned.

Genes: WP_004822900.1, glyA, AS4_RS10455, serA, WP_004820480.1, WP_004822607.1, WP_004718743.1, WP_004818774.1, AS4_RS06800, WP_004822120.1, WP_004823495.1, WP_004817856.1, WP_004821288.1